Peptidoglycan biosynthesis in an organism or community that the file does not name
Subsystem of GCF_964063755.1_Latilactobacillus_sakei_CIRM-BIA1912_protein_gapfilled_noO2_appliedMedium (Shinzen31/models_gapfilled), a genome-scale metabolic model of an organism or community that the file does not name. It holds 9 reactions and 6 genes.
The model file names no subsystems; reactions are grouped by the subsystem or pathway that their identifiers have in BiGG, VMH, KEGG or MetaCyc, so a group may be only a fragment of its pathway.

- Bactoprenyl diphosphate -> Undecaprenyl-diphospho-N-acetylmuramoyl--N-acetylglucosamine-L-ala-D-glu-meso-2-6-diaminopimeloyl-D-ala-D-ala in the cytosol. [poly-N-acetyl-D-glucosaminyl-(1->4)-(N-acetyl-D-muramoylpentapeptide)]-diphosphoundecaprenol:[N-acetyl-D-glucosaminyl-(1->4)-N-acetyl-D-muramoylpentapeptide]-diphosphoundecaprenol polysaccharidetransferase (EC 2.4.1.129), no gene assigned.
- UDP-N-acetylglucosamine + Undecaprenyl-diphospho-N-acetylmuramoyl-L-alanyl-D-glutamyl-meso-2-6-diaminopimeloyl-D-alanyl-D-alanine <-> Undecaprenyl-diphospho-N-acetylmuramoyl--N-acetylglucosamine-L-ala-D-glu-meso-2-6-diaminopimeloyl-D-ala-D-ala + UDP in the cytosol. UDP-N-acetyl-D-glucosamine:undecaprenyl-diphospho-N-acetylmuramoyl-L-alanyl-gamma-D-glutamyl-meso-2,6-diaminopimeloyl-D-alanyl-D-alanine 4-beta-N-acetylglucosaminlytransferase (EC 2.4.1.227), encoded by WP_035146272.1.
- H2O + Bactoprenyl diphosphate -> Phosphate + 2 H+ + Undecaprenylphosphate in the cytosol. Undecaprenyl-diphosphate phosphohydrolase (EC 3.6.1.27), encoded by WP_056948118.1.
- Undecaprenylphosphate + UDPMurAc(oyl-L-Ala-D-gamma-Glu-L-Lys-D-Ala-D-Ala) <-> UMP + MurAc(oyl-L-Ala-D-gamma-Glu-L-Lys-D-Ala-D-Ala)-diphospho- undecaprenol in the cytosol. UDPMurAc(oyl-L-Ala-D-gamma-Glu-L-Lys-D-Ala-D-Ala):undecaprenyl-phosphate phospho-N-acetylmuramoyl-pentapeptide-transferase (EC 2.7.8.13), encoded by WP_035146274.1.
- UDP-N-acetylmuramoyl-L-alanyl-D-glutamyl-6-carboxy-L-lysyl-D-alanyl- D-alanine + Undecaprenylphosphate <-> UMP + Undecaprenyl-diphospho-N-acetylmuramoyl-L-alanyl-D-glutamyl-meso-2-6-diaminopimeloyl-D-alanyl-D-alanine in the cytosol. UDP-N-acetylmuramoyl-L-alanyl-gamma-D-glutamyl-meso-2,6-diaminopimeloyl-D-alanyl-D-alanine:undecaprenyl-phosphate phospho-N-acetylmuramoyl-pentapeptide-transferase (EC 2.7.8.13), encoded by WP_035146274.1.
- UDP-N-acetylglucosamine + MurAc(oyl-L-Ala-D-gamma-Glu-L-Lys-D-Ala-D-Ala)-diphospho- undecaprenol <-> UDP + Undecaprenyl-diphospho-N-acetylmuramoyl-(N-acetylglucosamine)-L-alanyl-gamma-D-glutamyl-L-lysyl-D-alanyl-D-alanine in the cytosol. UDP-N-acetyl-D-glucosamine:N-acetyl-alpha-D-muramyl(oyl-L-Ala-gamma-D-Glu-L-Lys-D-Ala-D-Ala)-diphosphoundecaprenol 4-beta-N-acetylglucosaminlytransferase (EC 2.4.1.227), encoded by WP_035146272.1.
- Undecaprenyl-diphospho-N-acetylmuramoyl-(N-acetylglucosamine)-L-alanyl-gamma-D-glutamyl-L-lysyl-D-alanyl-D-alanine + ATP + NH3 -> Undecaprenyl-diphospho-N-acetylmuramoyl-(N-acetylglucosamine)-L-alanyl-D-isoglutaminyl-L-lysyl-D-alanyl-D-alanine + ADP + Phosphate + H+ in the cytosol. Undecaprenyl-diphospho-N-acetylmuramoyl-(N-acetylglucosamine)-L-alanyl-gamma-D-glutamyl-L-lysyl-D-alanyl-D-alanine:ammonia ligase (ADP-forming) (EC 6.3.5.-), encoded by WP_016265390.1.
- UDP-N-acetylmuramoyl-L-alanyl-gamma-D-glutamyl-L-lysine + ATP + Ala-Ala -> ADP + Phosphate + H+ + UDPMurAc(oyl-L-Ala-D-gamma-Glu-L-Lys-D-Ala-D-Ala) in the cytosol. UDP-N-acetylmuramoyl-L-alanyl-D-glutamyl-L-lysine:alanyl-D-alanine (EC 6.3.2.10), encoded by WP_056947558.1.
- ATP + L-Lysine + UDP-N-acetylmuramoyl-L-alanyl-D-glutamate -> UDP-N-acetylmuramoyl-L-alanyl-D-glutamyl-L-lysine + ADP + Phosphate + H+ in the cytosol. UDP-N-acetylmuramoyl-L-alanyl-D-glutamate:L-lysine gamma-ligase (ADP-forming) (EC 6.3.2.7), encoded by WP_099713111.1.

Genes: WP_035146272.1, WP_035146274.1, WP_056948118.1, WP_056947558.1, WP_016265390.1, WP_099713111.1